AGORA2 Bacillus mycoides AH621: Lipopolysaccharide biosynthesis
Organism: Bacillus mycoides AH621
29 reactions and 4 genes.

1. 3-Deoxy-D-manno-octulosonate synthase (KDOS), EC 4.1.2.23
   D-Arabinose + Pyruvate → 3-Deoxy-D-manno-2-octulosonate  (cytosol)
   MetaNetX MNXR7083

2. 3-deoxy-manno-octulosonate cytidylyltransferase (KDOCT2), EC 2.7.7.38
   CTP + 3-Deoxy-D-manno-2-octulosonate → CMP-3-deoxy-D-manno-octulosonate + Diphosphate  (cytosol)
   Genes: WP_002088171.1 or BCERE0007_RS17140
   MetaNetX MNXR69298

3. 3-deoxy-D-manno-octulosonic acid transferase (CDOSKT), EC 2.4.99.13
   CMP-3-deoxy-D-manno-octulosonate + KDO-lipid IV(A) ⇌ CMP + H+ + KDO(2)-lipid IV(A)  (cytosol)
   MetaNetX MNXR3620

4. Endotoxin Synthesis (lauroyl transferase) (EDTXS1), EC 2.3.1.-
   Dodecanoyl-ACP (n-C12:0ACP) + KDO(2)-lipid IV(A) → acyl carrier protein + KDO(2)-lipid IV(A) with laurate  (cytosol)
   MetaNetX MNXR37169

5. Endotoxin Synthesis (myristoyl transferase) (EDTXS2), EC 2.3.1.-
   KDO(2)-lipid IV(A) with laurate + Myristoyl-ACP (n-C14:0ACP) → acyl carrier protein + KDO(2)-lipid (A)  (cytosol)
   MetaNetX MNXR26675

6. heptosyltransferase I (LPS core synthesis) (HEPT1), EC 2.4.1.-
   ADP-L-glycero-D-manno-heptose + KDO(2)-lipid (A) → ADP + H+ + heptosyl-kdo2-lipidA  (cytosol)
   MetaNetX MNXR2941

7. heptosyltransferase II (LPS core synthesis) (HEPT2), EC 2.4.1.-
   ADP-L-glycero-D-manno-heptose + heptosyl-kdo2-lipidA → ADP + H+ + heptosyl-heptosyl-kdo2-lipidA  (cytosol)
   MetaNetX MNXR2942

8. LPS heptose kinase I (LPS core synthesis) (HEPK1), EC 2.7.1.166
   ATP + heptosyl-heptosyl-kdo2-lipidA → ADP + H+ + phospho-heptosyl-heptosyl-kdo2-lipidA  (cytosol)
   MetaNetX MNXR69227

9. heptosyltransferase III (LPS core synthesis) (HEPT3), EC 2.4.1.-
   ADP-L-glycero-D-manno-heptose + phospho-heptosyl-heptosyl-kdo2-lipidA → ADP + H+ + heptosyl-phospho-heptosyl-heptosyl-kdo2-lipidA  (cytosol)
   MetaNetX MNXR83108

10. LPS heptose kinase II (LPS core synthesis) (HEPK2), EC 2.7.1.167
   ATP + heptosyl-phospho-heptosyl-heptosyl-kdo2-lipidA → ADP + H+ + phospho-heptosyl-phospho-heptosyl-heptosyl-kdo2-lipidA  (cytosol)
   MetaNetX MNXR69228

11. 3-deoxy-D-manno-octulosonic acid transferase III (LPS core biosynthesis) (MOAT3C), EC 2.4.99.12
   CMP-3-deoxy-D-manno-octulosonate + phospho-heptosyl-phospho-heptosyl-heptosyl-kdo2-lipidA → CMP + H+ + kdo-phospho-heptosyl-phospho-heptosyl-heptosyl-kdo2-lipidA  (cytosol)
   MetaNetX MNXR69478

12. rhamnosyltransferase I (LPS core biosynthesis) (RHAT1), EC 2.4.1.-
   dTDP-L-rhamnose + kdo-phospho-heptosyl-phospho-heptosyl-heptosyl-kdo2-lipidA → dTDP + H+ + inner core oligosaccharide lipid A (E coli)  (cytosol)
   MetaNetX MNXR94267

13. glucosyltransferase I (LPS core synthesis) (GLCTR1), EC 2.4.1.-
   inner core oligosaccharide lipid A (E coli) + UDPglucose → glucosyl-inner core oligosaccharide lipid A + H+ + UDP  (cytosol)
   MetaNetX MNXR94192

14. galactosyltransferase I (LPS core synthesis) (GALT1), EC 2.4.1.-
   glucosyl-inner core oligosaccharide lipid A + UDPglucose → galactosyl-glucosyl-inner core oligosaccharide lipid A + H+ + UDP  (cytosol)
   MetaNetX MNXR69104

15. glucosyltransferase II (LPS core synthesis) (GLCTR2), EC 2.4.1.-
   galactosyl-glucosyl-inner core oligosaccharide lipid A + UDPglucose → glucosyl-galactosyl-glucosyl-inner core oligosaccharide lipid A + H+ + UDP  (cytosol)
   MetaNetX MNXR69158

16. glucosyltransferase III (LPS core synthesis) (GLCTR3), EC 2.4.1.-
   glucosyl-galactosyl-glucosyl-inner core oligosaccharide lipid A + UDPglucose → glucosyl-glucosyl-galactosyl-glucosyl-inner core oligosaccharide lipid A + H+ + UDP  (cytosol)
   MetaNetX MNXR69159

17. heptosyltransferase IV (LPS core synthesis) (HEPT4), EC 2.4.1.56
   ADP-L-glycero-D-manno-heptose + glucosyl-glucosyl-galactosyl-glucosyl-inner core oligosaccharide lipid A → ADP + core oligosaccharide lipid A + H+  (cytosol)
   MetaNetX MNXR83109

18. 3-deoxy-D-manno-octulosonic acid transferase (MOAT), EC 2.4.99.12
   CMP-3-deoxy-D-manno-octulosonate + 2,3,23-Tetrakis(beta-hydroxymyristoyl)-D-glucosaminyl-1,6-beta-D-glucosamine 1,4-bisphosphate → CMP + H+ + KDO-lipid IV(A)  (cytosol)
   MetaNetX MNXR3619

19. sedoheptulose 7-phosphate isomerase (reversible) (S7PIr), EC 5.3.1.-
   Sedoheptulose 7-phosphate ⇌ D-Glycero-D-manno-heptose 7-phosphate  (cytosol)
   MetaNetX MNXR19002

20. D-glycero-D-manno-heptose 7-phosphate kinase (GMHEPK), EC 2.7.1.167, 2.7.7.70
   ATP + D-Glycero-D-manno-heptose 7-phosphate → ADP + D-Glycero-D-manno-heptose 1,7-bisphosphate + H+  (cytosol)
   MetaNetX MNXR58824

21. D-glycero-D-manno-heptose 1,7-bisphosphate phosphatase (GMHEPPA), EC 3.1.3.82, 3.1.3.83
   D-Glycero-D-manno-heptose 1,7-bisphosphate + H2O → D-Glycero-D-manno-heptose 1-phosphate + phosphate  (cytosol)
   Genes: BCERE0007_RS10150
   MetaNetX MNXR2786

22. D-glycero-D-manno-hepose 1-phosphate adenyltransferase (GMHEPAT), EC 2.7.1.167, 2.7.7.70
   ATP + D-Glycero-D-manno-heptose 1-phosphate + H+ → ADP-D-glycero-D-manno-heptose + Diphosphate  (cytosol)
   MetaNetX MNXR74523

23. ADP-D-glycero-D-manno-heptose epimerase (AGMHE), EC 5.1.3.20
   ADP-D-glycero-D-manno-heptose → ADP-L-glycero-D-manno-heptose  (cytosol)
   MetaNetX MNXR74422

24. dTDP-4-dehydrorhamnose reductase, reversible (TDPDRRr), EC 1.1.1.133
   dTDP-4-dehydro-6-deoxy-L-mannose(2-) + H+ + NADPH ⇌ dTDP-L-rhamnose + NADP+  (cytosol)
   Genes: BCERE0007_RS05785 or BCERE0007_RS05785
   MetaNetX MNXR69950

25. UDP-3-O-acetylglucosamine deacetylase (UHGADA), EC 3.5.1.108
   H2O + UDP-3-O-(3-hydroxytetradecanoyl)-N-acetylglucosamine → Acetate + UDP-3-O-(3-hydroxytetradecanoyl)-D-glucosamine  (cytosol)
   MetaNetX MNXR56025

26. UDP-3-O-(3-hydroxymyristoyl)glucosamine acyltransferase (U23GAAT), EC 2.3.1.191
   (R)-3-Hydroxytetradecanoyl-[acyl-carrier protein] + UDP-3-O-(3-hydroxytetradecanoyl)-D-glucosamine → acyl carrier protein + H+ + UDP-2,3-bis(3-hydroxytetradecanoyl)glucosamine  (cytosol)
   MetaNetX MNXR38093

27. Lipid A disaccaride synthase (LPADSS), EC 2.4.1.182
   2,3-Bis(3-hydroxytetradecanoyl)-beta-D-glucosaminyl 1-phosphate + UDP-2,3-bis(3-hydroxytetradecanoyl)glucosamine → H+ + Lipid A Disaccharide + UDP  (cytosol)
   MetaNetX MNXR55674

28. Tetraacyldisaccharide 4kinase (TDSK), EC 2.7.1.130
   ATP + Lipid A Disaccharide → ADP + H+ + 2,3,23-Tetrakis(beta-hydroxymyristoyl)-D-glucosaminyl-1,6-beta-D-glucosamine 1,4-bisphosphate  (cytosol)
   MetaNetX MNXR5010

29. UDP-sugar hydrolase (USHD), EC 3.6.1.45
   H2O + UDP-2,3-bis(3-hydroxytetradecanoyl)glucosamine → 2 H+ + 2,3-Bis(3-hydroxytetradecanoyl)-beta-D-glucosaminyl 1-phosphate + UMP  (cytosol)
   MetaNetX MNXR5314